A KEGG organism pathway
Organism: Elizabethkingia anophelis JM-87 (Prokaryotes > Bacteria > Bacteroidota > Elizabethkingia)
Derived from the reference map by orthology, which does not show that the pathway is active here.

Reaction sequence 1 (genes listed for only part of it):
Step 1: D-Glucose 1-phosphate => UDP-glucose. Reaction R00289. No gene is listed for this step.
Step 2: UDP-glucose => Amylose. Reaction R00292. No gene is listed for this step.
Step 3: From the substrate of step 1: D-Glucose 1-phosphate => ADP-glucose. ATP + D-Glucose 1-phosphate <=> Diphosphate + ADP-glucose (R00948, EC 2.7.7.27). Catalysed by glucose-1-phosphate adenylyltransferase: BBD30_17090.
Step 4: ADP-glucose => Amylose. ADP-glucose + Amylose <=> ADP + Amylose (R02421, EC 2.4.1.21). Catalysed by starch synthase: BBD30_10330, BBD30_17095.
Step 5: Amylose <=> Starch (R02110, EC 2.4.1.18). Catalysed by 1,4-alpha-glucan branching enzyme: BBD30_17100.

Reaction sequence 2:
Step 1: Starch => D-Glucose 1-phosphate. Starch + Orthophosphate <=> Amylose + D-Glucose 1-phosphate (R02111, EC 2.4.1.1). Catalysed by glycogen phosphorylase: BBD30_00530; 4-alpha-glucanotransferase: BBD30_04970.
Step 2: D-Glucose 1-phosphate <=> D-Glucose 6-phosphate (R08639, EC 5.4.2.2). Catalysed by phosphoglucomutase: BBD30_13685.

Further reactions:
  D-Glucose => D-Glucose 6-phosphate. ATP + D-Glucose <=> ADP + D-Glucose 6-phosphate (R00299, EC 2.7.1.2). Catalysed by glucokinase: BBD30_12510; glucokinase: BBD30_08130.
  alpha,alpha-Trehalose => D-Glucose. alpha,alpha-Trehalose + H2O <=> 2 D-Glucose (R00010, EC 3.2.1.28). Catalysed by alpha,alpha-trehalase: BBD30_14140.
  D-Glucose 6-phosphate <=> D-Fructose 6-phosphate (R00771, EC 5.3.1.9). Catalysed by glucose-6-phosphate isomerase: BBD30_07515.
  Cellobiose => D-Glucose. Cellobiose + H2O <=> 2 D-Glucose (R00306, EC 3.2.1.21). Catalysed by beta-glucosidase: BBD30_00865, BBD30_09880, BBD30_10590, BBD30_12920; beta-glucosidase: BBD30_13055.
  Cellulose => Cellodextrin. Cellulose + H2O <=> Cellulose + Cellodextrin (R11307, EC 3.2.1.4). Catalysed by endoglucanase: BBD30_14625.
  Cellodextrin => Cellobiose + D-Glucose. Cellodextrin + (n-2) H2O <=> (n-2) D-Glucose + Cellobiose (R02887, EC 3.2.1.21). Catalysed by beta-glucosidase: BBD30_00865, BBD30_09880, BBD30_10590, BBD30_12920; beta-glucosidase: BBD30_13055.
  Cellodextrin <=> Cellobiose (R11308, EC 3.2.1.4). Catalysed by endoglucanase: BBD30_14625.
  Starch => D-Glucose. Starch + H2O <=> D-Glucose + Starch (R01790, EC 3.2.1.3). Catalysed by glucan 1,4-alpha-glucosidase: BBD30_07985, BBD30_16980.
  Starch <=> Dextrin + Maltose (R02112, EC 3.2.1.1). Catalysed by alpha-amylase: BBD30_08905.
  Maltose => D-Glucose + Amylose. Amylose + n D-Glucose <=> n Maltose (R05196, EC 2.4.1.25). Catalysed by 4-alpha-glucanotransferase: BBD30_04970.
  Dextrin => D-Glucose. Dextrin + H2O <=> D-Glucose + Dextrin (R01791, EC 3.2.1.3). Catalysed by glucan 1,4-alpha-glucosidase: BBD30_07985, BBD30_16980.
  Maltodextrin => Maltose. Maltodextrin + H2O <=> Maltose (R11262, EC 3.2.1.1). Catalysed by alpha-amylase: BBD30_08905.
  D-Fructose => D-Fructose 6-phosphate. ATP + D-Fructose <=> ADP + D-Fructose 6-phosphate (R00760, EC 2.7.1.4). Catalysed by fructokinase: BBD30_05735.
  beta-D-Glucoside => D-Glucose. beta-D-Glucoside + H2O <=> D-Glucose + ROH (R03527, EC 3.2.1.21). Catalysed by beta-glucosidase: BBD30_00865, BBD30_09880, BBD30_10590, BBD30_12920; beta-glucosidase: BBD30_13055.

Name of this pathway: Starch and sucrose metabolism - Elizabethkingia anophelis JM-87
KEGG pathway een00500
Class: Metabolism > Carbohydrate metabolism

Modules complete in this genome:
  Glycogen biosynthesis, glucose-1P => glycogen/starch (M00854)
